One subsystem of Btheta_base (Unsaif/metabolic_modelling_advancements), a genome-scale metabolic model of an organism or community that the file does not name: 5 reactions.
The model file names no subsystems; reactions are grouped by the subsystem or pathway that their identifiers have in BiGG, VMH, KEGG or MetaCyc, so a group may be only a fragment of its pathway.

1. FAO10
   ATP + 9 CoA + 7 FAD + 8 H2O + 8 NAD+ + Octadecenoate (n-C18:1) → 9 Acetyl-CoA + AMP + 7 FADH2 + 8 H+ + 8 NADH + Diphosphate  (cytosol)

2. PLIPA1E160, EC 3.1.1.32
   H2O + Phosphatidylethanolamine (dihexadecanoyl, n-C16:0) → 2-Acyl-sn-glycero-3-phosphoethanolamine (n-C16:0) + H+ + Hexadecanoate (n-C16:0)  (cytosol)

3. Fatty acid oxidation (n-C16:0)
   ATP + 8 CoA + 7 FAD + 7 H2O + Hexadecanoate (n-C16:0) + 7 NAD+ → 8 Acetyl-CoA + AMP + 7 FADH2 + 7 H+ + 7 NADH + Diphosphate  (cytosol)

4. PLIPA1E180, EC 3.1.1.32
   H2O + Phosphatidylethanolamine (dioctadecanoyl, n-C18:0) → 2-Acyl-sn-glycero-3-phosphoethanolamine (n-C18:0) + H+ + Octadecanoate (n-C18:0)  (cytosol)

5. Fatty acid oxidation (octadecanoate)
   ATP + 9 CoA + 8 FAD + 8 H2O + 8 NAD+ + Octadecanoate (n-C18:0) → 9 Acetyl-CoA + AMP + 8 FADH2 + 8 H+ + 8 NADH + Diphosphate  (cytosol)

Subsystem: Fatty Acid Metabolism